A KEGG organism pathway
Organism: Campylobacter fetus subsp. fetus 82-40 (Prokaryotes > Bacteria > Campylobacterota > Campylobacter)
The steps and any description are KEGG's general ones. This genome's genes are matched to them by orthology.

[Interactions and regulation (reference wiring, genes placed by orthology)]
* The complex of CFF8240_0331 [cheA] + CFF8240_1645 [mcp] group (CFF8240_1645 [mcp], CFF8240_1698 [mcp], CFF8240_1041 [mcp], CFF8240_1227 [mcp], CFF8240_1305 [mcp], CFF8240_1307 [mcp], CFF8240_0190 [mcp], CFF8240_0562 [mcp], CFF8240_0065 [mcp], CFF8240_0322 [mcp], CFF8240_0185 [mcp]) + CFF8240_0332 [cheW] activates CFF8240_0805 [cheB] and CFF8240_0330 [cheV] by phosphorylation.
* CFF8240_0805 [cheB] inhibits CFF8240_1645 [mcp] group by demethylation.
* cheR activates CFF8240_1645 [mcp] group by methylation.

[Genes]
* pstS (CFF8240_0180): phosphate ABC transporter, phosphate-binding protein PstS [K02040]
* CFF8240_0764: peptidase S1C, Do [K04771; EC 3.4.21.107]
* CFF8240_0067: PDZ domain protein [K04771; EC 3.4.21.107]
* CFF8240_1635: flagellin B [K02406]
* CFF8240_1636: flagellin B [K02406]
* CFF8240_0520: flagellin [K02406]
* CFF8240_1511: flagellar biosynthesis sigma factor FliA [K02405]
* CFF8240_0230: flagellar motor protein [K02556]
* CFF8240_0903: putative tricarboxylic transport membrane protein [K07794]
* CFF8240_0902: tricarboxylic transport [K07795]
* dnaA (CFF8240_0001): chromosomal replication initiator protein DnaA [K02313]
* CFF8240_0431: His Kinase A (phosphoacceptor) domain protein [K13532; EC 2.7.13.3]
* dcuB (CFF8240_0146): anaerobic C4-dicarboxylate membrane transporter [K07792]
* csrA (CFF8240_0714): carbon storage regulator [K03563]
* CFF8240_0585: GlnD family protein [K00990; EC 2.7.7.59]
* glnA (CFF8240_1054): glutamine synthetase, type I [K01915; EC 6.3.1.2]
* CFF8240_0426: aerobic C4-dicarboxylate transport protein [K11103]
* CFF8240_0427: aerobic C4-dicarboxylate transport protein [K11103]
* rpoN (CFF8240_0853): RNA polymerase sigma-54 factor [K03092]
* cybH (CFF8240_0938): Ni/Fe-hydrogenase, B-type cytochrome subunit [K03620]
* cheR (CFF8240_0803): CheR methyltransferase, SAM binding domain [K00575; EC 2.1.1.80]
* CFF8240_1645: methyl-accepting chemotaxis protein [K03406]
* CFF8240_1698: methyl-accepting chemotaxis protein [K03406]
* CFF8240_1041: methyl-accepting chemotaxis protein [K03406]
* CFF8240_1227: methyl-accepting chemotaxis protein [K03406]
* CFF8240_1305: methyl-accepting chemotaxis protein [K03406]
* CFF8240_1307: methyl-accepting chemotaxis protein [K03406]
* CFF8240_0190: methyl-accepting chemotaxis protein [K03406]
* CFF8240_0562: putative methyl-accepting chemotaxis protein [K03406]
* CFF8240_0065: methyl-accepting chemotaxis protein [K03406]
* CFF8240_0322: methyl-accepting chemotaxis protein [K03406]
* CFF8240_0185: methyl-accepting chemotaxis protein [K03406]
* CFF8240_0332: purine-binding chemotaxis protein CheW [K03408]
* CFF8240_0331: chemotaxis histidine kinase [K03407; EC 2.7.13.3]
* CFF8240_0805: chemotaxis response regulator protein-glutamate methylesterase [K03412; EC 3.1.1.61, 3.5.1.44]
* CFF8240_0330: chemotaxis protein CheV [K03415]
* CFF8240_1268: sensor histidine kinase/response regulator [K19691; EC 2.7.13.3]
* petA (CFF8240_1448): ubiquinol-Cytochrome c reductase, iron-sulfur subunit [K00411; EC 7.1.1.8]
* CFF8240_1449: ubiquinol--Cytochrome c reductase, cytochrome b subunit [K00412]
* CFF8240_1450: ubiquinol--Cytochrome c reductase, cytochrome c1 subunit [K00413]
* CFF8240_1416: cytochrome c553 [K08738]
* CFF8240_1418: cytochrome c553 [K08738]
* ccoN (CFF8240_0378): cytochrome c oxidase, Cbb3-type, subunit I [K00404; EC 7.1.1.9]
* ccoO (CFF8240_0379): cytochrome c oxidase, Cbb3-type, subunit II [K00405]
* CFF8240_0380: cytochrome c oxidase, Cbb3-type, CcoQ subunit [K00407]
* ccoP (CFF8240_0381): cytochrome c oxidase, Cbb3-type, subunit III [K00406]
* CFF8240_0457: SapF [K12340]

Name of this pathway: Two-component system - Campylobacter fetus subsp. fetus 82-40
KEGG pathway cff02020
Class: Environmental Information Processing > Signal transduction

Two-component signal transduction systems enable bacteria to sense, respond, and adapt to changes in their environment or in their intracellular state. Each two-component system consists of a sensor protein-histidine kinase (HK) and a response regulator (RR). In the prototypical two-component pathway, the sensor HK phosphorylates its own conserved His residue in response to a signal(s) in the environment. Subsequently, the phosphoryl group of HK is transferred onto a specific Asp residue on the RR. The activated RR can then effect changes in cellular physiology, often by regulating gene expression. Two-component pathways thus often enable cells to sense and respond to stimuli by inducing changes in transcription.
